CoA synthesis in Streptococcus pneumoniae GA08780
Subsystem of AGORA2 Streptococcus pneumoniae GA08780, a genome-scale metabolic model of Streptococcus pneumoniae GA08780, version 2.01. It holds 9 reactions and 8 genes.

- apoprotein + CoA -> acyl carrier protein + H+ + adenosine 3,5-bismonophosphate(4-) in the cytosol. acyl-carrier protein synthase (EC 2.7.8.7), encoded by SPAR17_RS11370.
- 2-Dehydropantoate + H+ + NADPH <-> NADP+ + (R)-Pantoate in the cytosol. 2 dehydropantoate 2 reductase (EC 1.1.1.169), encoded by SPAR17_RS05470.
- ATP + (R)-Pantothenate -> D-4-Phosphopantothenate + ADP + H+ in the cytosol. Pantothenate Kinase (EC 2.7.1.33), encoded by 760758.3.790_7.peg.
- D-4-Phosphopantothenate + ATP + L-cysteine -> N-((R)-4-Phosphopantothenoyl)-L-cysteine + AMP + H+ + Diphosphate in the cytosol. Phosphopantothenate-Cysteine Ligase (EC 6.3.2.-, 6.3.2.5), encoded by SPAR17_RS09115.
- N-((R)-4-Phosphopantothenoyl)-L-cysteine + H+ -> CO2 + Pantetheine 4-phosphate in the cytosol. Phosphopantothenoylcysteine Decarboxylase (EC 4.1.1.36), encoded by 760758.3.1190.peg.
- ATP + H+ + Pantetheine 4-phosphate -> Dephospho-CoA + Diphosphate in the cytosol. Phosphopantetheine Adenylyltransferase (Ec 2.7.7.3), encoded by 760758.3.1919_15.peg.
- ATP + Dephospho-CoA -> ADP + CoA + H+ in the cytosol. Dephospho Coenzyme A Kinase (EC 2.7.1.24), encoded by 760758.3.928_12.peg.
- ATP + pantetheine <-> ADP + H+ + Pantetheine 4-phosphate in the cytosol. ATP:Pantothenate 4-Phosphotransferase (EC 2.7.1.33), encoded by 760758.3.790_7.peg.
- D-4-Phosphopantothenate + CTP + L-cysteine -> N-((R)-4-Phosphopantothenoyl)-L-cysteine + CMP + H+ + Diphosphate in the cytosol. (R)-4-Phosphopantothenate:L-Cysteine Ligase Ec:6.3.2.5, encoded by 760758.3.1189.peg.